One subsystem of Renz2020 - GEM of Human alveolar macrophage with SARS-CoV-2 (MSBIDynamics/HMPV-Host-VBOF), a genome-scale metabolic model of an organism or community that the file does not name: 9 reactions.
The model file names no subsystems; reactions are grouped by the subsystem or pathway that their identifiers have in BiGG, VMH, KEGG or MetaCyc, so a group may be only a fragment of its pathway.

1. Arabinose reductase, EC 1.1.1.2, 1.1.1.21
   arab-L + H+ + NADPH => L Arabinitol + NADP+  (cytoplasm)
   MetaNetX MNXR95911

2. L-arabinitol 4-dehydrogenase, EC 1.1.1.12
   L Arabinitol + NAD+ <=> H+ + NADH + xylu-L  (cytoplasm)
   Rhea 16381, 16383; KEGG R01903; MetaNetX MNXR137988

3. Dehydro-L-gulonate decarboxylase, EC 4.1.1.34
   3-Dehydro-L-gulonate + H+ <=> CO2 + xylu-L  (cytoplasm)
   Rhea 11086, 11087; KEGG R01905; MetaNetX MNXR138227

4. Xylulose reductase, EC 1.1.1.10
   H+ + NADPH + xylu-L <=> NADP+ + Xylitol  (cytoplasm)
   Rhea 17025, 17027; KEGG R01904; MetaNetX MNXR138929

5. L-gulonate 3-dehydrogenase, EC 1.1.1.45
   guln + NAD+ <=> 3-Dehydro-L-gulonate + H+ + NADH  (cytoplasm)
   Rhea 12892, 12891; KEGG R02640; MetaNetX MNXR100471

6. Gulonate dehydrogenase, endoplasmic reticulum, EC 1.1.1.19, 1.1.1.2
   D-Glucuronate + H+ + NADPH <=> guln + NADP+  (endoplasmic_reticulum)
   Rhea 14910, 14911; KEGG R01481; MetaNetX MNXR100472

7. UDPglucuronate uridine-monophosphohydrolase
   H2O + UDP-D-glucuronate => D-Glucuronate 1-phosphate + 2 H+ + UMP  (cytoplasm)
   Rhea 29560, 29561; MetaNetX MNXR105055

8. Glucuronate 1-phosphate phosphatase
   D-Glucuronate 1-phosphate + H2O => D-Glucuronate + Phosphate  (cytoplasm)
   MetaNetX MNXR100480

9. UDP-glucuronate glucuronohydrolase, EC 2.4.1.17, 3.2.1.-
   H2O + UDP-D-glucuronate => D-Glucuronate + H+ + UDP  (cytoplasm)
   Rhea 26076, 26075; KEGG R08615; MetaNetX MNXR105069

Subsystem: Pentose and glucuronate interconversions